Cyanoamino acid metabolism in Halothiobacillus neapolitanus (strain ATCC 23641 / c2)
Subsystem of Path2Models BMID000000140826, a genome-scale metabolic model of Halothiobacillus neapolitanus (strain ATCC 23641 / c2). It holds 6 reactions and 11 genes.
The model assigns no subsystems; reactions are grouped by the KEGG pathway of their KEGG reaction, so a group may be only a fragment of its pathway. Arrows are two-way because the pipeline did not curate directions.

1. 5,10-Methylenetetrahydrofolate:glycine hydroxymethyltransferase (MNXR2619_i), EC 2.1.2.1
   (6R)-5,10-methylenetetrahydrofolate + H2O + glycine <=> L-serine + (6S)-5,6,7,8-tetrahydrofolate  (intracellular)
   Genes: Hneap_1871 or MetaCyc_GIVV_1917_MONOMER

2. (5-Glutamyl)-peptide:amino-acid 5-glutamyltransferase (MNXR41383_i), EC 2.3.2.2
   H2O + gamma-Glutamyl-beta-cyanoalanine <=> H(+) + 3-cyano-L-alaninate + L-glutamate  (intracellular)
   Genes: Hneap_0026 or Hneap_0829

3. gamma-Glutamyl-beta-aminopropiononitrile amidohydrolase (MNXR59575_i), EC 2.3.2.2
   H2O + gamma-glutamyl-beta-aminopropiononitrile <=> β-aminopropionitrile + L-glutamate  (intracellular)
   Genes: Hneap_0026 or Hneap_0829

4. Formamide amidohydrolase (MNXR2273_i), EC 3.5.1.49
   formamide + H2O <=> NH4(+) + formate  (intracellular)
   Genes: Hneap_1590 or Hneap_1598 or MetaCyc_GIVV_901_MONOMER or MetaCyc_GIVV_1644_MONOMER

5. L-Asparagine amidohydrolase (MNXR842_i), EC 3.5.1.1, 3.5.1.38, 3.5.5.4
   NH4(+) + L-aspartate(1-) <=> L-asparagine zwitterion + H2O  (intracellular)
   Genes: Hneap_1915 or Hneap_0742 or MetaCyc_GIVV_1961_MONOMER

6. L-aspartate:ammonia ligase (AMP-forming) (MNXR844_i), EC 6.3.1.1, 6.3.5.4
   H(+) + diphosphate(3-) + AMP + L-asparagine zwitterion <=> NH4(+) + ATP + L-aspartate(1-)  (intracellular)
   Genes: Hneap_0742 or Hneap_1915